Alcanivorax-pacificus (paromita98/RECONSTRUCTION-OF-GENOME-SCALE-METABOLIC-MODEL): type I lipoteichoic acid biosynthesis (S. aureus)
Organism: Isoalcanivorax pacificus
49 reactions and 1 gene.

1. UTP:alpha-D-glucose-1-phosphate uridylyltransferase (rxn00213_c0), EC 2.7.7.64, 2.7.7.9
   UTP + Glucose-1-phosphate ⇌ PPi + UDP-glucose  (cytosol)
   Genes: NZ_CP004387_1_2324552_2323692

2. CTP:phosphatidate cytidyltransferase (rxn06043_c0), EC 2.7.7.41
   CTP + 1,2-diacyl-sn-glycerol 3-phosphate ⇌ PPi + H+ + CDP-diacylglycerol  (cytosol)

3. CDPdiacylglycerol:sn-glycerol-3-phosphate 3-phosphatidyltransferase (rxn06045_c0), EC 2.7.8.5
   Glycerol-3-phosphate + CDP-diacylglycerol ⇌ CMP + Phosphatidylglycerophosphate  (cytosol)

4. Phosphatidylglycerophosphate phosphohydrolase (rxn06080_c0), EC 3.1.3.27
   H2O + Phosphatidylglycerophosphate → Phosphate + H+ + Phosphatidylglycerol  (cytosol)

5. Phosphatidylglycerol phosphate phosphatase (Ecoli) (rxn10107_c0), EC 3.1.3.27
   H2O + Phosphatidylglycerophosphate → Phosphate + H+ + Phospatidylglycerol (Ecoli)  (cytosol)

6. CDP-diacylglycerol synthetase (n-C12:0) (rxn08306_c0), EC 2.7.7.41
   CTP + 1,2-didodecanoyl-sn-glycerol 3-phosphate → PPi + H+ + CDP-1,2-didodecanoylglycerol  (cytosol)

7. Phosphatidylglycerol synthase (n-C12:0) (rxn09108_c0), EC 2.7.8.5
   Glycerol-3-phosphate + CDP-1,2-didodecanoylglycerol → CMP + Phosphatidylglycerophosphate didodecanoyl  (cytosol)

8. phosphatidylglycerol phosphate phosphatase (n-C14:0) (rxn09101_c0), EC 3.1.3.27
   H2O + Phosphatidylglycerophosphate didodecanoyl → Phosphate + H+ + Phosphatidylglycerol didodecanoyl  (cytosol)

9. CDP-diacylglycerol synthetase (n-C14:0) (rxn08307_c0), EC 2.7.7.41
   CTP + 1,2-ditetradecanoyl-sn-glycerol 3-phosphate → PPi + H+ + CDP-1,2-ditetradecanoylglycerol  (cytosol)

10. Phosphatidylglycerol synthase (n-C14:0) (rxn09109_c0), EC 2.7.8.5
   Glycerol-3-phosphate + CDP-1,2-ditetradecanoylglycerol → CMP + Phosphatidylglycerophosphate ditetradecanoyl  (cytosol)

11. phosphatidylglycerol phosphate phosphatase (n-C14:0) (rxn09102_c0), EC 3.1.3.27
   H2O + Phosphatidylglycerophosphate ditetradecanoyl → Phosphate + H+ + Phosphatidylglycerol ditetradecanoyl  (cytosol)

12. CDP-diacylglycerol synthetase (n-C14:1) (rxn08308_c0), EC 2.7.7.41
   CTP + 1,2-ditetradec-7-enoyl-sn-glycerol 3-phosphate → PPi + H+ + CDP-1,2-ditetradec-7-enoylglycerol  (cytosol)

13. Phosphatidylglycerol synthase (n-C14:1) (rxn09110_c0), EC 2.7.8.5
   Glycerol-3-phosphate + CDP-1,2-ditetradec-7-enoylglycerol → CMP + Phosphatidylglycerophosphate ditetradec-7-enoyl  (cytosol)

14. phosphatidylglycerol phosphate phosphatase (n-C14:1) (rxn09103_c0), EC 3.1.3.27
   H2O + Phosphatidylglycerophosphate ditetradec-7-enoyl → Phosphate + H+ + Phosphatidylglycerol ditetradec-7-enoyl  (cytosol)

15. CDP-diacylglycerol synthetase (n-C16:0) (rxn08309_c0), EC 2.7.7.41
   CTP + 1,2-dihexadecanoyl-sn-glycerol 3-phosphate → PPi + H+ + CDP-1,2-dihexadecanoylglycerol  (cytosol)

16. Phosphatidylglycerol synthase (n-C16:0) (rxn09111_c0), EC 2.7.8.5
   Glycerol-3-phosphate + CDP-1,2-dihexadecanoylglycerol → CMP + Phosphatidylglycerophosphate dihexadecanoyl  (cytosol)

17. phosphatidylglycerol phosphate phosphatase (n-C16:0) (rxn09104_c0), EC 3.1.3.27
   H2O + Phosphatidylglycerophosphate dihexadecanoyl → Phosphate + H+ + Phosphatidylglycerol dihexadecanoyl  (cytosol)

18. CDP-diacylglycerol synthetase (n-C16:1) (rxn08310_c0), EC 2.7.7.41
   CTP + 1,2-dihexadec-9-enoyl-sn-glycerol 3-phosphate → PPi + H+ + CDP-1,2-dihexadec-9-enoylglycerol  (cytosol)

19. Phosphatidylglycerol synthase (n-C16:1) (rxn09112_c0), EC 2.7.8.5
   Glycerol-3-phosphate + CDP-1,2-dihexadec-9-enoylglycerol → CMP + Phosphatidylglycerophosphate dihexadec-9-enoyl  (cytosol)

20. phosphatidylglycerol phosphate phosphatase (n-C16:1) (rxn09105_c0), EC 3.1.3.27
   H2O + Phosphatidylglycerophosphate dihexadec-9-enoyl → Phosphate + H+ + Phosphatidylglycerol dihexadec-9-enoyl  (cytosol)

21. CDP-diacylglycerol synthetase (n-C18:0) (rxn08311_c0), EC 2.7.7.41
   CTP + 1,2-dioctadecanoyl-sn-glycerol 3-phosphate → PPi + H+ + CDP-1,2-dioctadecanoylglycerol  (cytosol)

22. Phosphatidylglycerol synthase (n-C18:0) (rxn09113_c0), EC 2.7.8.5
   Glycerol-3-phosphate + CDP-1,2-dioctadecanoylglycerol → CMP + Phosphatidylglycerophosphate dioctadecanoyl  (cytosol)

23. phosphatidylglycerol phosphate phosphatase (n-C18:0) (rxn09106_c0), EC 3.1.3.27
   H2O + Phosphatidylglycerophosphate dioctadecanoyl → Phosphate + H+ + Phosphatidylglycerol dioctadecanoyl  (cytosol)

24. CDP-diacylglycerol synthetase (n-C18:1) (rxn08312_c0), EC 2.7.7.41
   CTP + 1,2-dioctadec-11-enoyl-sn-glycerol 3-phosphate → PPi + H+ + CDP-1,2-dioctadec-11-enoylglycerol  (cytosol)

25. Phosphatidylglycerol synthase (n-C18:1) (rxn09114_c0), EC 2.7.8.5
   Glycerol-3-phosphate + CDP-1,2-dioctadec-11-enoylglycerol → CMP + Phosphatidylglycerophosphate dioctadec-11-enoyl  (cytosol)

26. phosphatidylglycerol phosphate phosphatase (n-C18:1) (rxn09107_c0), EC 3.1.3.27
   H2O + Phosphatidylglycerophosphate dioctadec-11-enoyl → Phosphate + H+ + Phosphatidylglycerol dioctadec-11-enoyl  (cytosol)

27. isoheptadecanoyl-phosphatidate cytidylyltransferase (rxn10220_c0), EC 2.7.7.41
   CTP + 1,2-diisoheptadecanoyl-sn-glycerol 3-phosphate ⇌ PPi + H+ + CDP-1,2-diisoheptadecanoylglycerol  (cytosol)

28. isoheptadecanoyl-CDPdiacylglycerol:sn-glycerol-3-phosphate 3-phosphatidyltransferase (rxn10259_c0), EC 2.7.8.5
   Glycerol-3-phosphate + CDP-1,2-diisoheptadecanoylglycerol ⇌ CMP + Diisoheptadecanoylphosphatidylglycerophosphate  (cytosol)

29. isoheptadecanoyl-Phosphatidylglycerophosphate phosphohydrolase (rxn10265_c0), EC 3.1.3.27
   H2O + Diisoheptadecanoylphosphatidylglycerophosphate → Phosphate + H+ + Diisoheptadecanoylphosphatidylglycerol  (cytosol)

30. anteisoheptadecanoyl-phosphatidate cytidylyltransferase (rxn10221_c0), EC 2.7.7.41
   CTP + 1,2-dianteisoheptadecanoyl-sn-glycerol 3-phosphate ⇌ PPi + H+ + CDP-1,2-dianteisoheptadecanoylglycerol  (cytosol)

31. anteisoheptadecanoyl-CDPdiacylglycerol:sn-glycerol-3-phosphate 3-phosphatidyltransferase (rxn10260_c0), EC 2.7.8.5
   Glycerol-3-phosphate + CDP-1,2-dianteisoheptadecanoylglycerol ⇌ CMP + Dianteisoheptadecanoylphosphatidylglycerophosphate  (cytosol)

32. anteisoheptadecanoyl-Phosphatidylglycerophosphate phosphohydrolase (rxn10266_c0), EC 3.1.3.27
   H2O + Dianteisoheptadecanoylphosphatidylglycerophosphate → Phosphate + H+ + Dianteisoheptadecanoylphosphatidylglycerol  (cytosol)

33. isotetradecanoyl-phosphatidate cytidylyltransferase (rxn10222_c0), EC 2.7.7.41
   CTP + 1,2-diisotetradecanoyl-sn-glycerol 3-phosphate ⇌ PPi + H+ + CDP-1,2-diisotetradecanoylglycerol  (cytosol)

34. isotetradecanoyl-CDPdiacylglycerol:sn-glycerol-3-phosphate 3-phosphatidyltransferase (rxn10261_c0), EC 2.7.8.5
   Glycerol-3-phosphate + CDP-1,2-diisotetradecanoylglycerol ⇌ CMP + Diisotetradecanoylphosphatidylglycerophosphate  (cytosol)

35. isotetradecanoyl-Phosphatidylglycerophosphate phosphohydrolase (rxn10267_c0), EC 3.1.3.27
   H2O + Diisotetradecanoylphosphatidylglycerophosphate → Phosphate + H+ + Diisotetradecanoylphosphatidylglycerol  (cytosol)

36. isopentadecanoyl-phosphatidate cytidylyltransferase (rxn10223_c0), EC 2.7.7.41
   CTP + 1,2-diisopentadecanoyl-sn-glycerol 3-phosphate ⇌ PPi + H+ + CDP-1,2-diisopentadecanoylglycerol  (cytosol)

37. isopentadecanoyl-CDPdiacylglycerol:sn-glycerol-3-phosphate 3-phosphatidyltransferase (rxn10262_c0), EC 2.7.8.5
   Glycerol-3-phosphate + CDP-1,2-diisopentadecanoylglycerol ⇌ CMP + Diisopentadecanoylphosphatidylglycerophosphate  (cytosol)

38. isopentadecanoyl-Phosphatidylglycerophosphate phosphohydrolase (rxn10268_c0), EC 3.1.3.27
   H2O + Diisopentadecanoylphosphatidylglycerophosphate → Phosphate + H+ + Diisopentadecanoylphosphatidylglycerol  (cytosol)

39. anteisopentadecanoyl-phosphatidate cytidylyltransferase (rxn10224_c0), EC 2.7.7.41
   CTP + 1,2-dianteisopentadecanoyl-sn-glycerol 3-phosphate ⇌ PPi + H+ + CDP-1,2-dianteisopentadecanoylglycerol  (cytosol)

40. anteisopentadecanoyl-CDPdiacylglycerol:sn-glycerol-3-phosphate 3-phosphatidyltransferase (rxn10263_c0), EC 2.7.8.5
   Glycerol-3-phosphate + CDP-1,2-dianteisopentadecanoylglycerol ⇌ CMP + Dianteisopentadecanoylphosphatidylglycerophosphate  (cytosol)

41. anteisopentadecanoyl-Phosphatidylglycerophosphate phosphohydrolase (rxn10269_c0), EC 3.1.3.27
   H2O + Dianteisopentadecanoylphosphatidylglycerophosphate → Phosphate + H+ + Dianteisopentadecanoylphosphatidylglycerol  (cytosol)

42. isohexadecanoyl-phosphatidate cytidylyltransferase (rxn10225_c0), EC 2.7.7.41
   CTP + 1,2-diisohexadecanoyl-sn-glycerol 3-phosphate ⇌ PPi + H+ + CDP-1,2-diisohexadecanoylglycerol  (cytosol)

43. isohexadecanoyl-CDPdiacylglycerol:sn-glycerol-3-phosphate 3-phosphatidyltransferase (rxn10264_c0), EC 2.7.8.5
   Glycerol-3-phosphate + CDP-1,2-diisohexadecanoylglycerol ⇌ CMP + Diisohexadecanoylphosphatidylglycerophosphate  (cytosol)

44. isohexadecanoyl-Phosphatidylglycerophosphate phosphohydrolase (rxn10270_c0), EC 3.1.3.27
   H2O + Diisohexadecanoylphosphatidylglycerophosphate → Phosphate + H+ + Diisohexadecanoylphosphatidylglycerol  (cytosol)

45. CDP-2-O-(3'-hydroxy)geranyl-3-O-geranyl-sn-glycerol synthase (rxn10457_c0), EC 2.7.7.41
   CTP + 2-O-(3’-hydroxy)geranyl-3-O-geranyl-sn-glycerol → PPi + CDP-2-O-(3’-hydroxy)geranyl-3-O-geranyl-sn-glycerol  (cytosol)

46. PGP phosphatase (rxn20527_c0), EC 3.1.3.27
   H2O + phosphatidylglycerolphosphate (1-oleoyl, 2-palmitoyl) → Phosphate + (2S)-2,3-dihydroxypropyl (2R)-2-(hexadecanoyloxy)-3-[(9Z)-octadec-9-enoyloxy]propyl phosphate  (cytosol)

47. phosphatidylglycerol phosphatase (rxn36936_c0), EC 3.1.3.27
   H2O + phosphatidylglycerolphosphate (1,2-di-stearoyl) → Phosphate + phosphatidylglycerol (dioctadecanoyl, n-C18:0)  (cytosol)

48. phosphatidylglycerol phosphatase (rxn36937_c0), EC 3.1.3.27
   H2O + 1,2-dipalmitoyl-phosphatidylglycerol-phosphate → Phosphate + (2R)-2,3-bis(hexadecanoyloxy)propyl (2S)-2,3-dihydroxypropyl phosphate  (cytosol)

49. phosphatidylglycerol phosphatase (rxn36938_c0), EC 3.1.3.27
   H2O + Phosphatidylglycerophosphate (dihexadec-9-enoyl, n-C16:1) → Phosphate + phosphatidylglycerol (dihexadec-9-enoyl, n-C16:1)  (cytosol)